Fatty acid biosynthesis in Dictyoglomus thermophilum (strain ATCC 35947 / DSM 3960 / H-6-12)
Subsystem of Path2Models BMID000000140912, a genome-scale metabolic model of Dictyoglomus thermophilum (strain ATCC 35947 / DSM 3960 / H-6-12). It holds 43 reactions and 11 genes.
The model assigns no subsystems; reactions are grouped by the KEGG pathway of their KEGG reaction, so a group may be only a fragment of its pathway. Arrows are two-way because the pipeline did not curate directions.

1. R07765 (MNXR1839_i), EC 1.3.1.93
   H(+) + NADH(2-) + (2E)-Octadecenoyl-[acp] ⇌ Octadecanoyl-[acyl-carrier protein] + NAD(+)  (intracellular)
   Genes: DICTH_0279

2. Hexadecanoyl-[acyl-carrier protein]:malonyl-CoA C-acyltransferase(decarboxylating, oxoacyl- and enoyl-reducing) (MNXR1835_i), EC 1.3.1.9, 2.3.1.86
   H(+) + NADH(2-) + trans-Hexadec-2-enoyl-[acp] ⇌ NAD(+) + palmitoyl-[acyl-carrier protein]  (intracellular)
   Genes: DICTH_0279

3. R07762 (MNXR36453_i), EC 2.3.1.179, 2.3.1.199, 2.3.1.41
   CO(2) + 3-Oxostearoyl-[acp] + holo-[acyl-carrier protein] ⇌ carboxyacetyl-[acyl-carrier protein] + palmitoyl-[acyl-carrier protein]  (intracellular)
   Genes: DICTH_0796

4. Hexadecanoyl-[acyl-carrier protein:malonyl-CoA C-acyltransferase(decarboxylating, oxoacyl- and enoyl-reducing and thioester-hydrolysing) (MNXR1836_i), EC 1.3.1.10, 2.3.1.85
   H(+) + trans-Hexadec-2-enoyl-[acp] + NADPH ⇌ NADP(+) + palmitoyl-[acyl-carrier protein]  (intracellular)
   Genes: DICTH_0279

5. R07763 (MNXR192_i), EC 1.1.1.100
   H(+) + 3-Oxostearoyl-[acp] + NADPH ⇌ 3-Hydroxyoctadecanoyl-[acp] + NADP(+)  (intracellular)
   Genes: DICTH_0308 or DICTH_0794

6. R07764 (MNXR148_i), EC 4.2.1.134
   H2O + (2E)-Octadecenoyl-[acp] ⇌ 3-Hydroxyoctadecanoyl-[acp]  (intracellular)
   Genes: DICTH_0663

7. (3R)-3-Hydroxypalmitoyl-[acyl-carrier-protein]:NADP+ oxidoreductase (MNXR190_i), EC 1.1.1.100, 2.3.1.85, 2.3.1.86
   H(+) + 3-oxopalmitoyl-[acyl-carrier protein] + NADPH ⇌ (3R)-3-Hydroxypalmitoyl-[acyl-carrier protein] + NADP(+)  (intracellular)
   Genes: DICTH_0308 or DICTH_0794

8. (3R)-3-Hydroxypalmitoyl-[acyl-carrier-protein] hydro-lyase (MNXR146_i), EC 2.3.1.85, 2.3.1.86, 4.2.1.59, 4.2.1.61
   H2O + trans-Hexadec-2-enoyl-[acp] ⇌ (3R)-3-Hydroxypalmitoyl-[acyl-carrier protein]  (intracellular)
   Genes: DICTH_0663

9. (3R)-3-Hydroxytetradecanoyl-[acyl-carrier-protein]:NADP+ oxidoreductase (MNXR188_i), EC 1.1.1.100, 2.3.1.85, 2.3.1.86
   H(+) + 3-Oxotetradecanoyl-[acp] + NADPH ⇌ (3R)-3-Hydroxytetradecanoyl-[acyl-carrier protein] + NADP(+)  (intracellular)
   Genes: DICTH_0308 or DICTH_0794

10. (3R)-3-Hydroxypalmitoyl-[acyl-carrier-protein] hydro-lyase (MNXR144_i), EC 2.3.1.85, 2.3.1.86, 4.2.1.59, 4.2.1.61
   H2O + trans-Tetradec-2-enoyl-[acp] ⇌ (3R)-3-Hydroxytetradecanoyl-[acyl-carrier protein]  (intracellular)
   Genes: DICTH_0663

11. (3R)-3-Hydroxydodecanoyl-[acyl-carrier-protein]:NADP+ oxidoreductase (MNXR186_i), EC 1.1.1.100, 2.3.1.85, 2.3.1.86
   H(+) + 3-Oxododecanoyl-[acp] + NADPH ⇌ (R)-3-Hydroxydodecanoyl-[acp] + NADP(+)  (intracellular)
   Genes: DICTH_0308 or DICTH_0794

12. (3R)-3-Hydroxybutanoyl-[acyl-carrier-protein] hydro-lyase (MNXR142_i), EC 2.3.1.85, 2.3.1.86, 4.2.1.58, 4.2.1.59, 4.2.1.60, 4.2.1.61
   H2O + trans-Dodec-2-enoyl-[acp] ⇌ (R)-3-Hydroxydodecanoyl-[acp]  (intracellular)
   Genes: DICTH_0663

13. (3R)-3-Hydroxydecanoyl-[acyl-carrier-protein]:NADP+ oxidoreductase (MNXR185_i), EC 1.1.1.100, 2.3.1.85, 2.3.1.86
   H(+) + 3-Oxodecanoyl-[acp] + NADPH ⇌ (3R)-3-Hydroxydecanoyl-[acyl-carrier protein] + NADP(+)  (intracellular)
   Genes: DICTH_0308 or DICTH_0794

14. (3R)-3-Hydroxybutanoyl-[acyl-carrier-protein] hydro-lyase (MNXR141_i), EC 2.3.1.85, 2.3.1.86, 4.2.1.58, 4.2.1.59, 4.2.1.60, 4.2.1.61
   H2O + trans-Dec-2-enoyl-[acp] ⇌ (3R)-3-Hydroxydecanoyl-[acyl-carrier protein]  (intracellular)
   Genes: DICTH_0663

15. (3R)-3-Hydroxyoctanoyl-[acyl-carrier-protein]:NADP+ oxidoreductase (MNXR196_i), EC 1.1.1.100, 2.3.1.85, 2.3.1.86
   H(+) + 3-Oxooctanoyl-[acp] + NADPH ⇌ (3R)-3-Hydroxyoctanoyl-[acyl-carrier protein] + NADP(+)  (intracellular)
   Genes: DICTH_0308 or DICTH_0794

16. (3R)-3-Hydroxybutanoyl-[acyl-carrier-protein] hydro-lyase (MNXR152_i), EC 2.3.1.85, 2.3.1.86, 4.2.1.58, 4.2.1.59, 4.2.1.61
   H2O + trans-Oct-2-enoyl-[acp] ⇌ (3R)-3-Hydroxyoctanoyl-[acyl-carrier protein]  (intracellular)
   Genes: DICTH_0663

17. (3R)-3-Hydroxyhexanoyl-[acyl-carrier-protein]:NADP+ oxidoreductase (MNXR195_i), EC 1.1.1.100, 2.3.1.85, 2.3.1.86
   H(+) + 3-Oxohexanoyl-[acp] + NADPH ⇌ (R)-3-Hydroxyhexanoyl-[acp] + NADP(+)  (intracellular)
   Genes: DICTH_0308 or DICTH_0794

18. (3R)-3-Hydroxybutanoyl-[acyl-carrier-protein] hydro-lyase (MNXR151_i), EC 2.3.1.85, 2.3.1.86, 4.2.1.58, 4.2.1.59
   H2O + trans-Hex-2-enoyl-[acp] ⇌ (R)-3-Hydroxyhexanoyl-[acp]  (intracellular)
   Genes: DICTH_0663

19. (3R)-3-Hydroxybutanoyl-[acyl-carrier protein]:NADP+ oxidoreductase (MNXR15709_i), EC 1.1.1.100, 2.3.1.85, 2.3.1.86
   H(+) + acetoacetyl-[acyl-carrier protein] + NADPH ⇌ NADP(+) + (3R)-3-Hydroxybutanoyl-[acyl-carrier protein]  (intracellular)
   Genes: DICTH_0308 or DICTH_0794

20. (3R)-3-Hydroxybutanoyl-[acyl-carrier-protein] hydro-lyase (MNXR7646_i), EC 4.2.1.58, 4.2.1.59
   H2O + But-2-enoyl-[acyl-carrier protein] ⇌ (3R)-3-Hydroxybutanoyl-[acyl-carrier protein]  (intracellular)
   Genes: DICTH_0663

21. Tetradecanoyl-[acyl-carrier protein]:malonyl-CoA C-acyltransferase(decarboxylating, oxoacyl- and enoyl-reducing and thioester-hydrolysing) (MNXR1832_i), EC 1.3.1.10, 2.3.1.85
   H(+) + trans-Tetradec-2-enoyl-[acp] + NADPH ⇌ NADP(+) + myristoyl-[acyl-carrier protein]  (intracellular)
   Genes: DICTH_0279

22. Tetradecanoyl-[acyl-carrier protein]:malonyl-[acyl-carrier-protein] C-acyltransferase (decarboxylating) (MNXR36129_i), EC 2.3.1.179, 2.3.1.180, 2.3.1.41, 2.3.1.85, 2.3.1.86
   CO(2) + 3-oxopalmitoyl-[acyl-carrier protein] + holo-[acyl-carrier protein] ⇌ carboxyacetyl-[acyl-carrier protein] + myristoyl-[acyl-carrier protein]  (intracellular)
   Genes: DICTH_0796

23. Acyl-[acyl-carrier-protein]:malonyl-[acyl-carrier-protein] C-acyltransferase (decarboxylating) (MNXR36022_i), EC 2.3.1.179, 2.3.1.180, 2.3.1.41, 2.3.1.85, 2.3.1.86
   acetyl-[acyl-carrier protein] + carboxyacetyl-[acyl-carrier protein] ⇌ acetoacetyl-[acyl-carrier protein] + CO(2) + holo-[acyl-carrier protein]  (intracellular)
   Genes: DICTH_0792 or DICTH_0796

24. acetyl-CoA:[acyl-carrier-protein] S-acetyltransferase (MNXR35617_i), EC 2.3.1.179, 2.3.1.180, 2.3.1.38, 2.3.1.41, 2.3.1.85, 2.3.1.86
   CoA + acetyl-[acyl-carrier protein] ⇌ acetyl-CoA(4-) + holo-[acyl-carrier protein]  (intracellular)
   Genes: DICTH_0792

25. dodecanoyl-[acyl-carrier-protein]:malonyl-[acyl-carrier-protein] C-acyltransferase (decarboxylating) (MNXR54913_i), EC 2.3.1.179, 2.3.1.180, 2.3.1.41, 2.3.1.85, 2.3.1.86
   CO(2) + 3-Oxotetradecanoyl-[acp] + holo-[acyl-carrier protein] ⇌ carboxyacetyl-[acyl-carrier protein] + a dodecanoyl-[acp]  (intracellular)
   Genes: DICTH_0796

26. Dodecanoyl-[acyl-carrier protein]:malonyl-CoA C-acyltransferase(decarboxylating, oxoacyl- and enoyl-reducing) (MNXR55308_i), EC 1.3.1.9, 2.3.1.86
   H(+) + NADH(2-) + trans-Dodec-2-enoyl-[acp] ⇌ a dodecanoyl-[acp] + NAD(+)  (intracellular)
   Genes: DICTH_0279

27. Dodecanoyl-[acyl-carrier protein]: malonyl-CoA C-acyltransferase(decarboxylating, oxoacyl- and enoyl-reducing and thioester-hydrolysing) (MNXR55309_i), EC 1.3.1.10, 2.3.1.85
   H(+) + trans-Dodec-2-enoyl-[acp] + NADPH ⇌ NADP(+) + a dodecanoyl-[acp]  (intracellular)
   Genes: DICTH_0279

28. Dodecanoyl-[acyl-carrier-protein] hydrolase (MNXR36855_i), EC 3.1.2.14, 3.1.2.21
   H2O + a dodecanoyl-[acp] ⇌ H(+) + laurate + holo-[acyl-carrier protein]  (intracellular)

29. Decanoyl-[acyl-carrier protein]:malonyl-[acyl-carrier-protein] C-acyltransferase (decarboxylating) (MNXR36128_i), EC 2.3.1.179, 2.3.1.180, 2.3.1.41, 2.3.1.85, 2.3.1.86
   CO(2) + 3-Oxododecanoyl-[acp] + holo-[acyl-carrier protein] ⇌ decanoyl-[acyl-carrier protein] + carboxyacetyl-[acyl-carrier protein]  (intracellular)
   Genes: DICTH_0796

30. Decanoyl-[acyl-carrier protein]:malonyl-CoA C-acyltransferase(decarboxylating, oxoacyl- and enoyl-reducing) (MNXR1825_i), EC 1.3.1.9, 2.3.1.86
   H(+) + NADH(2-) + trans-Dec-2-enoyl-[acp] ⇌ decanoyl-[acyl-carrier protein] + NAD(+)  (intracellular)
   Genes: DICTH_0279

31. Decanoyl-[acyl-carrier protein]:malonyl-CoA C-acyltransferase(decarboxylating, oxoacyl- and enoyl-reducing and thioester-hydrolysing) (MNXR1826_i), EC 1.3.1.10, 2.3.1.85
   H(+) + trans-Dec-2-enoyl-[acp] + NADPH ⇌ decanoyl-[acyl-carrier protein] + NADP(+)  (intracellular)
   Genes: DICTH_0279

32. Octanoyl-[acyl-carrier protein]:malonyl-CoA C-acyltransferase(decarboxylating, oxoacyl- and enoyl-reducing and thioester-hydrolysing) (MNXR1848_i), EC 1.3.1.10, 2.3.1.85
   H(+) + trans-Oct-2-enoyl-[acp] + NADPH ⇌ NADP(+) + octanoyl-[acyl-carrier protein]  (intracellular)
   Genes: DICTH_0279

33. Hexanoyl-[acyl-carrier protein]:oxoacyl- and enoyl-reducing and thioester-hydrolysing) (MNXR1846_i), EC 1.3.1.10, 2.3.1.85
   H(+) + trans-Hex-2-enoyl-[acp] + NADPH ⇌ Hexanoyl-[acp] + NADP(+)  (intracellular)
   Genes: DICTH_0279

34. hexanoyl-[acyl-carrier protein]:malonyl-[acyl-carrier-protein] C-acyltransferase (decarboxylating) (MNXR36126_i), EC 2.3.1.179, 2.3.1.180, 2.3.1.41, 2.3.1.85, 2.3.1.86
   CO(2) + 3-Oxooctanoyl-[acp] + holo-[acyl-carrier protein] ⇌ carboxyacetyl-[acyl-carrier protein] + Hexanoyl-[acp]  (intracellular)
   Genes: DICTH_0796

35. Hexanoyl-[acyl-carrier protein]:malonyl-CoA C-acyltransferase(decarboxylating, oxoacyl- and enoyl-reducing) (MNXR1845_i), EC 1.3.1.9, 2.3.1.86
   H(+) + NADH(2-) + trans-Hex-2-enoyl-[acp] ⇌ Hexanoyl-[acp] + NAD(+)  (intracellular)
   Genes: DICTH_0279

36. Tetradecanoyl-[acyl-carrier protein]:malonyl-CoA C-acyltransferase(decarboxylating, oxoacyl- and enoyl-reducing) (MNXR1831_i), EC 1.3.1.9, 2.3.1.86
   H(+) + NADH(2-) + trans-Tetradec-2-enoyl-[acp] ⇌ myristoyl-[acyl-carrier protein] + NAD(+)  (intracellular)
   Genes: DICTH_0279

37. Octanoyl-[acyl-carrier protein]:malonyl-CoA C-acyltransferase(decarboxylating, oxoacyl- and enoyl-reducing) (MNXR1847_i), EC 1.3.1.9, 2.3.1.86
   H(+) + NADH(2-) + trans-Oct-2-enoyl-[acp] ⇌ NAD(+) + octanoyl-[acyl-carrier protein]  (intracellular)
   Genes: DICTH_0279

38. Butyryl-[acyl-carrier protein]:malonyl-CoA C-acyltransferase(decarboxylating, oxoacyl- and enoyl-reducing) (MNXR1843_i), EC 1.3.1.9, 2.3.1.86
   H(+) + NADH(2-) + But-2-enoyl-[acyl-carrier protein] ⇌ Butyryl-[acp] + NAD(+)  (intracellular)
   Genes: DICTH_0279

39. butyryl-[acyl-carrier protein]:malonyl-[acyl-carrier-protein] C-acyltransferase (decarboxylating) (MNXR36125_i), EC 2.3.1.179, 2.3.1.180, 2.3.1.41, 2.3.1.85, 2.3.1.86
   CO(2) + 3-Oxohexanoyl-[acp] + holo-[acyl-carrier protein] ⇌ carboxyacetyl-[acyl-carrier protein] + Butyryl-[acp]  (intracellular)
   Genes: DICTH_0796

40. Butyryl-[acyl-carrier protein]:malonyl-CoA C-acyltransferase(decarboxylating, oxoacyl- and enoyl-reducing and thioester-hydrolysing) (MNXR1844_i), EC 1.3.1.10
   H(+) + But-2-enoyl-[acyl-carrier protein] + NADPH ⇌ Butyryl-[acp] + NADP(+)  (intracellular)
   Genes: DICTH_0279

41. Octanoyl-[acyl-carrier protein]:malonyl-[acyl-carrier-protein] C-acyltransferase (decarboxylating) (MNXR36127_i), EC 2.3.1.179, 2.3.1.180, 2.3.1.41, 2.3.1.85, 2.3.1.86
   CO(2) + 3-Oxodecanoyl-[acp] + holo-[acyl-carrier protein] ⇌ carboxyacetyl-[acyl-carrier protein] + octanoyl-[acyl-carrier protein]  (intracellular)
   Genes: DICTH_0796

42. Malonyl-CoA:[acyl-carrier-protein] S-malonyltransferase (MNXR35619_i), EC 2.3.1.0, 2.3.1.39, 2.3.1.85, 2.3.1.86
   CoA + carboxyacetyl-[acyl-carrier protein] ⇌ malonyl-CoA(5-) + holo-[acyl-carrier protein]  (intracellular)
   Genes: DICTH_0793

43. Acetyl-CoA:carbon-dioxide ligase (ADP-forming) (MNXR358_i), EC 6.4.1.2
   H(+) + malonyl-CoA(5-) + ADP + phosphate ⇌ acetyl-CoA(4-) + ATP + bicarbonate  (intracellular)
   Genes: DICTH_0896 or DICTH_0897 or DICTH_1281 or DICTH_1282

Genes: DICTH_0279, DICTH_0663, DICTH_0796, DICTH_0308, DICTH_0794, DICTH_0792, DICTH_0793, DICTH_0896, DICTH_0897, DICTH_1281, DICTH_1282